One subsystem of EMBL GEMs Eubacterium saphenum ATCC 49989, a genome-scale metabolic model of Eubacterium saphenum ATCC 49989: 4 reactions and 5 genes.
The model file names no subsystems; reactions are grouped by the subsystem or pathway that their identifiers have in BiGG, VMH, KEGG or MetaCyc, so a group may be only a fragment of its pathway.

- Acetoacetate + Succinyl-CoA → Acetoacetyl-CoA + Succinate in the cytosol. 3-oxoacid CoA-transferase (Succinyl-CoA: acetoacetate) (EC 2.8.3.5), encoded by WP_005837817.1 or WP_005837978.1 or (WP_005837978.1 and WP_005837979.1).
- Gamma-hydroxybutyrate + Succinyl-CoA ⇌ Succinate + 4-Hydroxybutanoyl-CoA in the cytosol. 3-oxoacid CoA-transferase (Succinyl-CoA: 4-hydroxybutanoate), encoded by WP_005837817.1.
- ATP + Phosphate + Pyruvate → AMP + H+ + Phosphoenolpyruvate + Diphosphate in the cytosol. Pyruvate,phosphate dikinase. (EC 2.7.9.1), encoded by WP_040442085.1.
- Vinylacetyl-CoA ⇌ Crotonoyl-CoA in the cytosol. Vinylacetyl-CoA Delta-isomerase (EC 5.3.3.3), encoded by WP_040441949.1.

Genes: WP_005837817.1, WP_005837978.1, WP_005837979.1, WP_040442085.1, WP_040441949.1

Subsystem: Central Metabolism